GCA_000012845.1 (dienerlab/2026_strain_course): resorcinol degradation
Organism: an organism or community that the file does not name
3 reactions and 1 gene.

- H+ + NADH + Maleylacetate -> NAD + 3-Oxoadipate in the cytosol. 3-oxoadipate:NAD+ oxidoreductase (EC 1.3.1.32), encoded by CP000140_1_2118.
- H+ + NADPH + Maleylacetate -> NADP + 3-Oxoadipate in the cytosol. 3-oxoadipate:NADP+ oxidoreductase (EC 1.3.1.32), encoded by CP000140_1_2118.
- H+ + NADH + 5-Methylmaleylacetate -> NAD + 2-Methyl-3-oxoadipate in the cytosol. maleylacetate reductase (EC 1.3.1.32), encoded by CP000140_1_2118.